De Novo Triacylglycerol Biosynthesis TG(18:2(9Z,12Z)/20:3(8Z,11Z,14Z)/22:2(13Z,16Z)) (SMP0033270, PW034172)

Organism: Homo sapiens
Category: Metabolic

Description:
A triglyceride (TG, triacylglycerol, TAG, or triacylglyceride) is an ester derived from glycerol and three fatty acids. Triglycerides are the main constituents of body fat in humans and other animals, as well as vegetable fat. They are also present in the blood to enable the bidirectional transference of adipose fat and blood glucose from the liver, and are a major component of human skin oils. (Wikipedia) De novo biosynthesis of triglycerides is also known as the phosphatidic acid pathway, and it is mainly associated with the liver and adipose tissue. All membrane-localized enzymes are coloured dark green in the image. First, dihydroxyacetone phosphate (or glycerone phosphate) from glycolysis is used by the cytosolic enzyme glycerol-3-phosphate dehydrogenase [NAD(+)] to synthesize sn-glycerol 3-phosphate. Second, the mitochondrial outer membrane enzyme glycerol-3-phosphate acyltransferase esterifies an acyl-group to the sn-1 position of sn-glycerol 3-phosphate to form 1-acyl-sn-glycerol 3-phosphate (lysophosphatidic acid or LPA). The next three steps are localized to the endoplasmic reticulum membrane. The enzyme 1-acyl-sn-glycerol-3-phosphate acyltransferase converts LPA into phosphatidic acid (1,2-diacyl-sn-glycerol 3-phosphate) by esterifying an acyl-group to the sn-2 position of the glycerol backbone. Next, magnesium-dependent phosphatidate phosphatase catalyzes the conversion of phosphatidic acid into diacylglycerol. Last, the enzyme diacylglycerol O-acyltransferase synthesizes triacylglycerol from diacylglycerol and a fatty acyl-CoA.

Reactions and transport:
1. NADH + Dihydroxyacetone phosphate + Hydrogen Ion => NAD + Glycerol 3-phosphate; catalyst: Glycerol-3-phosphate dehydrogenase [NAD(+)], cytoplasmic (GPD1)
2. Linoleoyl-CoA + Glycerol 3-phosphate => Coenzyme A + LPA(18:2(9Z,12Z)/0:0); catalyst: Glycerol-3-phosphate acyltransferase 1, mitochondrial (GPAM)
3. LPA(18:2(9Z,12Z)/0:0) + Dihomo-gamma-Linolenoyl-CoA => Coenzyme A + PA(18:2(9Z,12Z)/20:3(8Z,11Z,14Z)); catalyst: 1-acyl-sn-glycerol-3-phosphate acyltransferase alpha (AGPAT1)
4. Water + PA(18:2(9Z,12Z)/20:3(8Z,11Z,14Z)) => DG(18:2(9Z,12Z)/20:3(8Z,11Z,14Z)/0:0) + Phosphate; catalyst: Phosphatidate phosphatase LPIN1 (LPIN1)
5. DG(18:2(9Z,12Z)/20:3(8Z,11Z,14Z)/0:0) + Docosadienoyl-CoA => Coenzyme A + TG(18:2(9Z,12Z)/20:3(8Z,11Z,14Z)/22:2(13Z,16Z)); catalyst: Diacylglycerol O-acyltransferase 1 (DGAT1)

Linked pathways:
Glycolysis via Dihydroxyacetone phosphate

Proteins:
Glycerol-3-phosphate acyltransferase 1, mitochondrial (GPAM, Q9HCL2); Glycerol-3-phosphate dehydrogenase [NAD(+)], cytoplasmic (GPD1, P21695); 1-acyl-sn-glycerol-3-phosphate acyltransferase alpha (AGPAT1, Q99943); Diacylglycerol O-acyltransferase 1 (DGAT1, O75907); Phosphatidate phosphatase LPIN1 (LPIN1, Q14693)

Metabolites:
Coenzyme A; DG(18:2(9Z,12Z)/20:3(8Z,11Z,14Z)/0:0); Dihomo-gamma-Linolenoyl-CoA; Dihydroxyacetone phosphate; Docosadienoyl-CoA; Glycerol 3-phosphate; Hydrogen Ion; LPA(18:2(9Z,12Z)/0:0); Linoleoyl-CoA; NAD; NADH; PA(18:2(9Z,12Z)/20:3(8Z,11Z,14Z)); Phosphate; TG(18:2(9Z,12Z)/20:3(8Z,11Z,14Z)/22:2(13Z,16Z)); Water

References:
PMID 18238778, PMID 21873652, PMID 16214399, PMID 8944226, PMID 24549054, PMID 7772607, PMID 14702039, PMID 17974005